S40_minglc_871_04-11-2021 (andreas-wagner-uzh/community-assembly-2022): Reactions with no subsystem (part 2 of 3)
Organism: an organism or community that the file does not name
745 reactions.

224. 3-Oxo-glutaryl-[ACP] methyl ester dehydratase
   3-Hydroxyglutaryl-[acyl-carrier protein] methyl ester => H2O + Enoylglutaryl-[acyl-carrier protein] methyl ester  (cytosol)

225. Enoylglutaryl-[ACP] methyl ester reductase
   NADPH + H+ + Enoylglutaryl-[acyl-carrier protein] methyl ester => NADP + Glutaryl-[acyl-carrier protein] methyl ester  (cytosol)

226. 3-Oxo-pimeloyl-[ACP] methyl ester synthase
   H+ + Malonyl-acyl-carrierprotein- + Glutaryl-[acyl-carrier protein] methyl ester => CO2 + ACP + 3-Oxo-pimeloyl-[acyl-carrier protein] methyl ester  (cytosol)

227. 3-Oxo-pimeloyl-[ACP] methyl ester reductase
   NADPH + H+ + 3-Oxo-pimeloyl-[acyl-carrier protein] methyl ester => NADP + 3-Hydroxypimeloyl-[acyl-carrier protein] methyl ester  (cytosol)

228. 3-Oxo-pimeloyl-[ACP] methyl ester dehydratase
   3-Hydroxypimeloyl-[acyl-carrier protein] methyl ester => H2O + Enoylpimeloyl-[acyl-carrier protein] methyl ester  (cytosol)

229. Enoylpimeloyl-[ACP] methyl ester reductase
   NADPH + H+ + Enoylpimeloyl-[acyl-carrier protein] methyl ester => NADP + Pimeloyl-[acyl-carrier protein] methyl ester  (cytosol)

230. Pimeloyl-[ACP] methyl ester esterase
   H2O + Pimeloyl-[acyl-carrier protein] methyl ester => meoh + Pimeloyl-[acyl-carrier protein]  (cytosol)

231. ijo1366_ECOLI_874_3OAS80
   H+ + Malonyl-acyl-carrierprotein- + Hexanoyl-ACP => CO2 + ACP + 3-oxooctanoyl-acp  (cytosol)

232. ijo1366_ECOLI_235_3OAR80
   NADPH + H+ + 3-oxooctanoyl-acp <=> NADP + 3hoctACP  (cytosol)

233. ijo1366_ECOLI_210_3HAD80
   3hoctACP => H2O + toct2eACP  (cytosol)

234. ijo1366_ECOLI_903_EAR80x
   NADH + H+ + toct2eACP => NAD + ocACP  (cytosol)

235. ijo1366_ECOLI_882_3OAS100
   H+ + Malonyl-acyl-carrierprotein- + ocACP => CO2 + ACP + 3-oxodecanoyl-acp  (cytosol)

236. ijo1366_ECOLI_229_3OAR100
   NADPH + H+ + 3-oxodecanoyl-acp <=> NADP + (R)-3-Hydroxydecanoyl-[acyl-carrier protein]  (cytosol)

237. ijo1366_ECOLI_198_3HAD100
   (R)-3-Hydroxydecanoyl-[acyl-carrier protein] => H2O + tdec2eACP  (cytosol)

238. ijo1366_ECOLI_913_EAR100y
   NADPH + H+ + tdec2eACP => NADP + Decanoyl-ACP  (cytosol)

239. ijo1366_ECOLI_667_3OAS120
   H+ + Malonyl-acyl-carrierprotein- + Decanoyl-ACP => CO2 + ACP + 3oddecACP  (cytosol)

240. ijo1366_ECOLI_228_3OAR120
   NADPH + H+ + 3oddecACP <=> NADP + 3hddecACP  (cytosol)

241. ijo1366_ECOLI_197_3HAD120
   3hddecACP => H2O + tddec2eACP  (cytosol)

242. ijo1366_ECOLI_899_EAR120x
   NADH + H+ + tddec2eACP => NAD + ddcaACP  (cytosol)

243. ijo1366_ECOLI_677_3OAS140
   H+ + Malonyl-acyl-carrierprotein- + ddcaACP => CO2 + ACP + 3omrsACP  (cytosol)

244. ijo1366_ECOLI_233_3OAR140
   NADPH + H+ + 3omrsACP <=> NADP + 3hmrsACP  (cytosol)

245. ijo1366_ECOLI_204_3HAD140
   3hmrsACP => H2O + tmrs2eACP  (cytosol)

246. ijo1366_ECOLI_915_EAR140y
   NADPH + H+ + tmrs2eACP => NADP + myrsACP  (cytosol)

247. ijo1366_ECOLI_965_FA140ACPHi
   H2O + myrsACP => H+ + ACP + ttdca  (cytosol)

248. ijo1366_ECOLI_84_2AGPEAT140
   2-Acyl-sn-glycero-3-phosphoethanolamine (n-C14:0) + ATP + ttdca => PPi + AMP + Phosphatidylethanolamine (ditetradecanoyl, n-C14:0)  (cytosol)

249. ijo1366_ECOLI_881_3OAS160
   H+ + Malonyl-acyl-carrierprotein- + myrsACP => CO2 + ACP + 3opalmACP  (cytosol)

250. ijo1366_ECOLI_238_3OAR160
   NADPH + H+ + 3opalmACP <=> NADP + 3hpalmACP  (cytosol)

251. ijo1366_ECOLI_213_3HAD160
   3hpalmACP => H2O + tpalm2eACP  (cytosol)

252. ijo1366_ECOLI_918_EAR160y
   NADPH + H+ + tpalm2eACP => NADP + palmACP  (cytosol)

253. ijo1366_ECOLI_842_G3PAT160
   Glycerol-3-phosphate + palmACP => 1-hexadecanoyl-sn-glycerol 3-phosphate + ACP  (cytosol)

254. ijo1366_ECOLI_57_AGPAT160
   1-hexadecanoyl-sn-glycerol 3-phosphate + palmACP => ACP + 1,2-dihexadecanoyl-sn-glycerol 3-phosphate  (cytosol)

255. ijo1366_ECOLI_644_DASYN160
   CTP + H+ + 1,2-dihexadecanoyl-sn-glycerol 3-phosphate => PPi + CDP-1,2-dihexadecanoylglycerol  (cytosol)

256. ijo1366_ECOLI_601_PSSA160
   L-Serine + CDP-1,2-dihexadecanoylglycerol => CMP + H+ + Phosphatidylserine (dihexadecanoyl, n-C16:0)  (cytosol)

257. ijo1366_ECOLI_928_PSD160
   H+ + Phosphatidylserine (dihexadecanoyl, n-C16:0) => CO2 + Phosphatidylethanolamine (dihexadecanoyl, n-C16:0)  (cytosol)

258. ijo1366_ECOLI_205_U23GAAT
   3hmrsACP + u3hga => H+ + ACP + u23ga  (cytosol)

259. ijo1366_ECOLI_1074_LPADSS
   u23ga + lipidX => udp + H+ + lipidAds  (cytosol)

260. ijo1366_ECOLI_537_TDSK
   ATP + lipidAds => ADP + H+ + 2,3,2'3'-Tetrakis(beta-hydroxymyristoyl)-D-glucosaminyl-1,6-beta-D-glucosamine 1,4'-bisphosphate  (cytosol)

261. ijo1366_ECOLI_627_MOAT
   ckdo + 2,3,2'3'-Tetrakis(beta-hydroxymyristoyl)-D-glucosaminyl-1,6-beta-D-glucosamine 1,4'-bisphosphate => CMP + H+ + kdolipid4  (cytosol)

262. ijo1366_ECOLI_626_MOAT2
   kdolipid4 + ckdo => CMP + H+ + kdo2lipid4  (cytosol)

263. ijo1366_ECOLI_1047_EDTXS3
   kdo2lipid4 + Cis-hexadec-9-enoyl-[acyl-carrier protein] (n-C16:1) => ACP + KDO(2)-lipid IV(A) with palmitoleoyl  (cytosol)

264. ijo1366_ECOLI_1029_USHD
   H2O + u23ga => 2 H+ + ump + lipidX  (cytosol)

265. ijo1366_ECOLI_571_UMPK
   ATP + ump <=> ADP + udp  (cytosol)

266. ijo1366_ECOLI_676_G3PAT120
   Glycerol-3-phosphate + ddcaACP => 1-dodecanoyl-sn-glycerol 3-phosphate + ACP  (cytosol)

267. ijo1366_ECOLI_1151_T2DECAI
   tdec2eACP <=> Cis-dec-3-enoyl-[acyl-carrier protein] (n-C10:1)  (cytosol)

268. ijo1366_ECOLI_590_3OAS121
   H+ + Malonyl-acyl-carrierprotein- + Cis-dec-3-enoyl-[acyl-carrier protein] (n-C10:1) => 3-oxo-cis-dodec-5-enoyl-[acyl-carrier protein] + CO2 + ACP  (cytosol)

269. ijo1366_ECOLI_222_3OAR121
   3-oxo-cis-dodec-5-enoyl-[acyl-carrier protein] + NADPH + H+ => (R)-3-hydroxy-cis-dodec-5-enoyl-[acyl-carrier protein] + NADP  (cytosol)

270. ijo1366_ECOLI_188_3HAD121
   (R)-3-hydroxy-cis-dodec-5-enoyl-[acyl-carrier protein] => H2O + Trans-3-cis-5-dodecenoyl-[acyl-carrier protein]  (cytosol)

271. ijo1366_ECOLI_909_EAR121y
   NADPH + H+ + Trans-3-cis-5-dodecenoyl-[acyl-carrier protein] => NADP + Cis-dodec-5-enoyl-[acyl-carrier protein] (n-C12:1)  (cytosol)

272. ijo1366_ECOLI_589_3OAS141
   H+ + Malonyl-acyl-carrierprotein- + Cis-dodec-5-enoyl-[acyl-carrier protein] (n-C12:1) => 3-oxo-cis-myristol-7-eoyl-[acyl-carrier protein] + CO2 + ACP  (cytosol)

273. ijo1366_ECOLI_223_3OAR141
   3-oxo-cis-myristol-7-eoyl-[acyl-carrier protein] + NADPH + H+ => (R)-3-hydroxy-cis-myristol-7-eoyl-[acyl-carrier protein] + NADP  (cytosol)

274. ijo1366_ECOLI_190_3HAD141
   (R)-3-hydroxy-cis-myristol-7-eoyl-[acyl-carrier protein] => H2O + Trans-3-cis-7-myristoleoyl-[acyl-carrier protein]  (cytosol)

275. ijo1366_ECOLI_897_EAR141x
   NADH + H+ + Trans-3-cis-7-myristoleoyl-[acyl-carrier protein] => NAD + Cis-tetradec-7-enoyl-[acyl-carrier protein] (n-C14:1)  (cytosol)

276. Acyl-(acyl carrier protein):phosphate acyltransferase (C14:1)
   Phosphate + H+ + Cis-tetradec-7-enoyl-[acyl-carrier protein] (n-C14:1) => ACP + Tetradecanoyl-phosphate (n-C14:1)  (cytosol)

277. ijo1366_ECOLI_884_3OAS161
   H+ + Malonyl-acyl-carrierprotein- + Cis-tetradec-7-enoyl-[acyl-carrier protein] (n-C14:1) => 3-oxo-cis-palm-9-eoyl-[acyl-carrier protein] + CO2 + ACP  (cytosol)

278. ijo1366_ECOLI_224_3OAR161
   3-oxo-cis-palm-9-eoyl-[acyl-carrier protein] + NADPH + H+ => (R)-3-hydroxy-cis-palm-9-eoyl-[acyl-carrier protein] + NADP  (cytosol)

279. ijo1366_ECOLI_191_3HAD161
   (R)-3-hydroxy-cis-palm-9-eoyl-[acyl-carrier protein] => H2O + Trans-3-cis-9-palmitoleoyl-[acyl-carrier protein]  (cytosol)

280. ijo1366_ECOLI_911_EAR161y
   NADPH + H+ + Trans-3-cis-9-palmitoleoyl-[acyl-carrier protein] => NADP + Cis-hexadec-9-enoyl-[acyl-carrier protein] (n-C16:1)  (cytosol)

281. ijo1366_ECOLI_873_3OAS181
   H+ + Malonyl-acyl-carrierprotein- + Cis-hexadec-9-enoyl-[acyl-carrier protein] (n-C16:1) => 3-oxo-cis-vacc-11-enoyl-[acyl-carrier protein] + CO2 + ACP  (cytosol)

282. ijo1366_ECOLI_225_3OAR181
   3-oxo-cis-vacc-11-enoyl-[acyl-carrier protein] + NADPH + H+ => (R)-3-hydroxy-cis-vacc-11-enoyl-[acyl-carrier protein] + NADP  (cytosol)

283. ijo1366_ECOLI_836_G3PAT161
   Glycerol-3-phosphate + Cis-hexadec-9-enoyl-[acyl-carrier protein] (n-C16:1) => 1-hexadec-9-enoyl-sn-glycerol 3-phosphate + ACP  (cytosol)

284. ijo1366_ECOLI_56_AGPAT161
   1-hexadec-9-enoyl-sn-glycerol 3-phosphate + Cis-hexadec-9-enoyl-[acyl-carrier protein] (n-C16:1) => ACP + 1,2-dihexadec-9-enoyl-sn-glycerol 3-phosphate  (cytosol)

285. ijo1366_ECOLI_645_DASYN161
   CTP + H+ + 1,2-dihexadec-9-enoyl-sn-glycerol 3-phosphate => PPi + CDP-1,2-dihexadec-9-enoylglycerol  (cytosol)

286. ijo1366_ECOLI_598_PSSA161
   L-Serine + CDP-1,2-dihexadec-9-enoylglycerol => CMP + H+ + Phosphatidylserine (dihexadec-9-enoyl, n-C16:1)  (cytosol)

287. ijo1366_ECOLI_929_PSD161
   H+ + Phosphatidylserine (dihexadec-9-enoyl, n-C16:1) => CO2 + Phosphatidylethanolamine (dihexadec-9enoyl, n-C16:1)  (cytosol)

288. ijo1366_ECOLI_916_EAR80y
   NADPH + H+ + toct2eACP => NADP + ocACP  (cytosol)

289. ijo1366_ECOLI_585_3OAS60
   H+ + Malonyl-acyl-carrierprotein- + Butyryl-ACP => CO2 + ACP + 3-Oxohexanoyl-[acp]  (cytosol)

290. ijo1366_ECOLI_232_3OAR60
   NADPH + H+ + 3-Oxohexanoyl-[acp] <=> NADP + 3hhexACP  (cytosol)

291. ijo1366_ECOLI_203_3HAD60
   3hhexACP => H2O + thex2eACP  (cytosol)

292. ijo1366_ECOLI_901_EAR60x
   NADH + H+ + thex2eACP => NAD + Hexanoyl-ACP  (cytosol)

293. ijo1366_ECOLI_301_KAS15
   Acetyl-CoA + H+ + Malonyl-acyl-carrierprotein- => CoA + CO2 + actACP  (cytosol)

294. ijo1366_ECOLI_338_3OAR40
   NADPH + H+ + actACP <=> NADP + 3haACP  (cytosol)

295. ijo1366_ECOLI_185_3HAD40
   3haACP => H2O + but2eACP  (cytosol)

296. ijo1366_ECOLI_584_EAR40y
   NADPH + H+ + but2eACP => NADP + Butyryl-ACP  (cytosol)

297. ijo1366_ECOLI_1030_UHGADA
   H2O + u3aga => Acetate + u3hga  (cytosol)

298. ijo1366_ECOLI_285_ACS
   ATP + CoA + Acetate => PPi + AMP + Acetyl-CoA  (cytosol)

299. ijo1366_ECOLI_305_PTAr
   Phosphate + Acetyl-CoA <=> CoA + actp  (cytosol)

300. ijo1366_ECOLI_298_ACGS
   Acetyl-CoA + L-Glutamate => CoA + H+ + acglu  (cytosol)

301. ijo1366_ECOLI_316_ACGK
   ATP + acglu => ADP + acg5p  (cytosol)

302. ijo1366_ECOLI_302_CS
   H2O + Acetyl-CoA + Oxaloacetate => CoA + H+ + Citrate  (cytosol)

303. ijo1366_ECOLI_624_CITL
   Citrate => Acetate + Oxaloacetate  (cytosol)

304. N-Acetyl-9-O-acetylneuraminate 9-O-acetylhydrolase
   H2O + N-Acetyl-9-O-acetylneuraminate <=> Acetate + acnam  (cytosol)

305. Acetyl-CoA:N-acetylneuraminate 9-O-acetyltransferase
   Acetyl-CoA + acnam <=> CoA + N-Acetyl-9-O-acetylneuraminate  (cytosol)

306. ijo1366_ECOLI_980_MCITS
   H2O + Oxaloacetate + Propionyl-CoA => CoA + H+ + 2-Methylcitrate  (cytosol)

307. L-aspartate:NADP+ oxidoreductase (deaminating)
   H2O + NADP + L-Aspartate <=> NADPH + NH3 + Oxaloacetate + H+  (cytosol)

308. ijo1366_ECOLI_366_ASPTA
   2-Oxoglutarate + L-Aspartate <=> L-Glutamate + Oxaloacetate  (cytosol)

309. ijo1366_ECOLI_821_GLUDC
   L-Glutamate + H+ => CO2 + 4abut  (cytosol)

310. ijo1366_ECOLI_823_HSTPT
   L-Glutamate + imacp => 2-Oxoglutarate + hisp  (cytosol)

311. ijo1366_ECOLI_373_PTRCTA
   2-Oxoglutarate + Putrescine => L-Glutamate + 4-Aminobutanal  (cytosol)

312. ijo1366_ECOLI_502_GLNS
   ATP + L-Glutamate + NH3 => ADP + Phosphate + L-Glutamine + H+  (cytosol)

313. ijo1366_ECOLI_734_GF6PTA
   L-Glutamine + D-fructose-6-phosphate => L-Glutamate + gam6p  (cytosol)

314. ijo1366_ECOLI_372_PHETA1
   2-Oxoglutarate + L-Phenylalanine <=> L-Glutamate + phpyr  (cytosol)

315. ijo1366_ECOLI_471_DHFS
   ATP + L-Glutamate + dhpt => ADP + Phosphate + H+ + dhf  (cytosol)

316. ijo1366_ECOLI_824_OHPBAT
   L-Glutamate + ohpb <=> 2-Oxoglutarate + 4-(Phosphonooxy)-threonine  (cytosol)

317. 2-Oxoglutarate:NADP+ 2-oxidoreductase (CoA-succinylating)
   NADP + CoA + 2-Oxoglutarate <=> NADPH + CO2 + H+ + Succinyl-CoA  (cytosol)

318. ijo1366_ECOLI_425_AST
   L-Arginine + Succinyl-CoA => CoA + H+ + N2-Succinyl-L-arginine  (cytosol)

319. ijo1366_ECOLI_725_PDX5PS
   NAD + 4-(Phosphonooxy)-threonine + dxyl5p => 2 H2O + NADH + Phosphate + CO2 + H+ + pdx5p  (cytosol)

320. ijo1366_ECOLI_1112_PDX5POi
   O2 + pdx5p => Pyridoxal phosphate + H2O2  (cytosol)

321. ijo1366_ECOLI_384_ALATA_L2
   Pyridoxal phosphate + L-Alanine => Pyruvate + pyam5p  (cytosol)

322. ijo1366_ECOLI_870_ACLS
   2 Pyruvate + H+ => CO2 + alac-S  (cytosol)

323. ijo1366_ECOLI_70_KARA1
   NADP + 23dhmb <=> NADPH + H+ + alac-S  (cytosol)

324. ijo1366_ECOLI_634_PFL
   CoA + Pyruvate => Acetyl-CoA + for  (cytosol)

325. 2-amino-4-ketopentanoate thiolase
   Acetyl-CoA + D-Alanine <=> CoA + 2-Amino-4-oxopentanoate  (cytosol)

326. Acetyl-CoA C-acyltransferase (hexanoyl-CoA) (r)
   Acetyl-CoA + hxcoa <=> CoA + 3oocoa  (cytosol)

327. ijo1366_ECOLI_287_ACACCT
   Acetyl-CoA + acac => Acetate + aacoa  (cytosol)

328. ijo1366_ECOLI_296_G1PACT
   Acetyl-CoA + gam1p => CoA + H+ + acgam1p  (cytosol)

329. ijo1366_ECOLI_314_UAGDP
   UTP + H+ + acgam1p => PPi + uacgam  (cytosol)

330. ijo1366_ECOLI_1156_UAGPT3
   uacgam + uagmda => udp + H+ + uaagmda  (cytosol)

331. ijo1366_ECOLI_1119_UAGCVT
   uacgam + Phosphoenolpyruvate => Phosphate + uaccg  (cytosol)

332. ijo1366_ECOLI_920_UAPGR
   NADPH + H+ + uaccg => NADP + uamr  (cytosol)

333. ijo1366_ECOLI_382_UAMAS
   ATP + L-Alanine + uamr => ADP + Phosphate + H+ + uama  (cytosol)

334. ijo1366_ECOLI_500_UAMAGS
   ATP + glu-D + uama => ADP + Phosphate + H+ + uamag  (cytosol)

335. ijo1366_ECOLI_79_UAAGDS
   ATP + 26dap-M + uamag => ADP + Phosphate + H+ + ugmd  (cytosol)

336. ijo1366_ECOLI_386_UGMDDS
   ATP + alaala + ugmd => ADP + Phosphate + H+ + UDP-N-acetylmuramoyl-L-Ala-D-gamma-Glu-6-carboxy-L-Lys-(D-Ala)2  (cytosol)

337. ijo1366_ECOLI_1161_PAPPT3
   Undecaprenylphosphate + UDP-N-acetylmuramoyl-L-Ala-D-gamma-Glu-6-carboxy-L-Lys-(D-Ala)2 => ump + uagmda  (cytosol)

338. ijo1366_ECOLI_219_IPPS
   H2O + Acetyl-CoA + 3mob => CoA + H+ + 3c3hmp  (cytosol)

339. ijo1366_ECOLI_150_IPPMIb
   H2O + 2ippm <=> 3c3hmp  (cytosol)

340. Formate-tetrahydrofolate ligase
   ATP + for + Tetrahydrofolate => ADP + Phosphate + 10-Formyltetrahydrofolate  (cytosol)

341. ijo1366_ECOLI_42_AICART
   10-Formyltetrahydrofolate + aicar <=> Tetrahydrofolate + fprica  (cytosol)

342. ijo1366_ECOLI_946_IMPC
   H2O + imp <=> fprica  (cytosol)

343. ijo1366_ECOLI_44_FTHFD
   H2O + 10-Formyltetrahydrofolate => for + H+ + Tetrahydrofolate  (cytosol)

344. ijo1366_ECOLI_962_MTHFC
   H2O + methf <=> H+ + 10-Formyltetrahydrofolate  (cytosol)

345. ijo1366_ECOLI_445_DHDPS
   Pyruvate + aspsa => 2 H2O + H+ + 23dhdp  (cytosol)

346. Phosphoenolpyruvate phosphohydrolase
   H2O + Phosphoenolpyruvate <=> Phosphate + Pyruvate  (cytosol)

347. D-alanine:oxygen oxidoreductase (deaminating)
   H2O + O2 + D-Alanine <=> NH3 + Pyruvate + H2O2  (cytosol)

348. CTP:pyruvate O2-phosphotransferase
   Pyruvate + CTP <=> Phosphoenolpyruvate + cdp  (cytosol)

349. ijo1366_ECOLI_727_DDPA
   H2O + Phosphoenolpyruvate + D-Erythrose4-phosphate => Phosphate + 2dda7p  (cytosol)

350. ijo1366_ECOLI_126_DHQS
   2dda7p => Phosphate + 3dhq  (cytosol)

351. ijo1366_ECOLI_183_DHQTi
   3dhq => H2O + 3dhsk  (cytosol)

352. ijo1366_ECOLI_1118_PSCVT
   Phosphoenolpyruvate + skm5p <=> Phosphate + 3psme  (cytosol)

353. ijo1366_ECOLI_244_CHORS
   3psme => Phosphate + chor  (cytosol)

354. ijo1366_ECOLI_619_CHORM
   chor => pphn  (cytosol)

355. ijo1366_ECOLI_924_PPNDH
   H+ + pphn => H2O + CO2 + phpyr  (cytosol)

356. PABB
   NH3 + chor <=> H2O + 4adcho  (cytosol)

357. ijo1366_ECOLI_249_ADCL
   4adcho => Pyruvate + H+ + 4abz  (cytosol)

358. L-2,4-Diaminobutanoate:pyruvate aminotransferase
   Pyruvate + L-2,4-Diaminobutyrate <=> L-Alanine + aspsa  (cytosol)

359. ijo1366_ECOLI_1051_HSDy
   NADP + hom-L <=> NADPH + H+ + aspsa  (cytosol)

360. ijo1366_ECOLI_444_ASAD
   NADP + Phosphate + aspsa <=> NADPH + H+ + 4-Phospho-L-aspartate  (cytosol)

361. ijo1366_ECOLI_436_ASPK
   ATP + L-Aspartate <=> ADP + 4-Phospho-L-aspartate  (cytosol)

362. salicylate synthase
   chor <=> Pyruvate + SALC  (cytosol)

363. ijo1366_ECOLI_419_KDOPS
   H2O + Phosphoenolpyruvate + ara5p => Phosphate + kdo8p  (cytosol)

364. ijo1366_ECOLI_950_KDOPP
   H2O + kdo8p => Phosphate + KDO  (cytosol)

365. ijo1366_ECOLI_650_KDOCT2
   CTP + KDO => PPi + ckdo  (cytosol)

366. ijo1366_ECOLI_452_CYTK1
   ATP + CMP <=> ADP + cdp  (cytosol)

367. ijo1366_ECOLI_257_LEUTAi
   L-Glutamate + 4mop => 2-Oxoglutarate + L-Leucine  (cytosol)

368. ijo1366_ECOLI_501_GLU5K
   ATP + L-Glutamate => ADP + glu5p  (cytosol)

369. ijo1366_ECOLI_827_G5SD
   NADPH + H+ + glu5p => NADP + Phosphate + glu5sa  (cytosol)

370. ijo1366_ECOLI_828_G5SADs
   glu5sa => H2O + H+ + 1pyr5c  (cytosol)

371. ijo1366_ECOLI_820_GLUR
   glu-D <=> L-Glutamate  (cytosol)

372. ITP:D-hexose 6-phosphotransferase
   ITP + gam <=> IDP + gam6p  (cytosol)

373. ITP:D-fructose-6-phosphate 1-phosphotransferase
   ITP + D-fructose-6-phosphate <=> IDP + D-fructose-1,6-bisphosphate  (cytosol)

374. ijo1366_ECOLI_403_ADK4
   AMP + ITP <=> ADP + IDP  (cytosol)

375. Itaconate:CoA ligase (IDP-forming)
   CoA + ITP + Itaconate <=> Phosphate + IDP + Itaconyl-CoA  (cytosol)

376. ITP:D-hexose 6-phosphotransferase
   ITP + man <=> IDP + man6p  (cytosol)

377. ITP:D-hexose 6-phosphotransferase
   ITP + D-Hexose <=> IDP + D-Hexose 6-phosphate  (cytosol)

378. ITP:D-hexose 6-phosphotransferase
   ITP + sbt-D <=> IDP + sbt6p  (cytosol)

379. ijo1366_ECOLI_1103_SBTPD
   NAD + sbt6p <=> NADH + H+ + D-fructose-6-phosphate  (cytosol)

380. Transaldolase
   DL-Glyceraldehyde 3-phosphate + s7p <=> D-fructose-6-phosphate + D-Erythrose4-phosphate  (cytosol)

381. Pyrophosphate:D-fructose-6-phosphate 1-phosphotransferase
   PPi + D-fructose-6-phosphate <=> Phosphate + D-fructose-1,6-bisphosphate  (cytosol)

382. ECOLI_778_TALA
   C00281 + DL-Glyceraldehyde 3-phosphate <=> D-fructose-6-phosphate + D-Erythrose4-phosphate  (cytosol)

383. ijo1366_ECOLI_735_F6PP
   H2O + D-fructose-6-phosphate => Phosphate + fru  (cytosol)

384. ijo1366_ECOLI_726_E4PD
   H2O + NAD + D-Erythrose4-phosphate <=> NADH + 2 H+ + 4per  (cytosol)

385. ijo1366_ECOLI_258_PERD
   NAD + 4per <=> NADH + H+ + ohpb  (cytosol)

386. ECOLI_1089_PMANM
   C03812 <=> man6p  (cytosol)

387. ijo1366_ECOLI_795_PGAMT
   gam1p <=> gam6p  (cytosol)

388. dATP:D-hexose 6-phosphotransferase
   dATP + gam <=> dadp + gam6p  (cytosol)

389. ijo1366_ECOLI_819_IG3PS
   L-Glutamine + prlp => L-Glutamate + H+ + eig3p + aicar  (cytosol)

390. ijo1366_ECOLI_729_IGPDH
   eig3p => H2O + imacp  (cytosol)

391. ijo1366_ECOLI_73_ADSL2r
   25aics <=> fum + aicar  (cytosol)

392. ijo1366_ECOLI_426_ARGSL
   argsuc <=> L-Arginine + fum  (cytosol)

393. Fumarate dependent DHORD
   fum + dhor-S => Succinate + orot  (cytosol)

394. ijo1366_ECOLI_1114_ORPT
   PPi + orot5p <=> PRPP + orot  (cytosol)

395. ijo1366_ECOLI_548_ATPPRT
   ATP + PRPP => PPi + prbatp  (cytosol)

396. ijo1366_ECOLI_1009_PRATPP
   H2O + prbatp => PPi + H+ + prbamp  (cytosol)

397. ijo1366_ECOLI_1008_PRAMPC
   H2O + prbamp => prfp  (cytosol)

398. ijo1366_ECOLI_1126_PRMICI
   prfp <=> prlp  (cytosol)

399. ijo1366_ECOLI_33_NNDPR
   2 H+ + PRPP + quln => CO2 + PPi + Nicotinate ribonucleotide  (cytosol)

400. ijo1366_ECOLI_519_NNATr
   ATP + H+ + Nicotinate ribonucleotide <=> PPi + dnad  (cytosol)

401. ijo1366_ECOLI_340_ADPT
   PRPP + Adenine => PPi + AMP  (cytosol)

402. ijo1366_ECOLI_414_ANPRT
   anth + PRPP => PPi + pran  (cytosol)

403. ijo1366_ECOLI_1125_PRAIi
   pran => 2cpr5p  (cytosol)

404. ijo1366_ECOLI_125_IGPS
   H+ + 2cpr5p => H2O + CO2 + 3ig3p  (cytosol)

405. ijo1366_ECOLI_218_TRPS1
   L-Serine + 3ig3p => H2O + L-Tryptophan + DL-Glyceraldehyde 3-phosphate  (cytosol)

406. ECOLI_1132_TKT1
   ribose-5-phosphate + D-Xylulose5-phosphate <=> C00281 + DL-Glyceraldehyde 3-phosphate  (cytosol)

407. Transketolase
   ribose-5-phosphate + D-Xylulose5-phosphate <=> DL-Glyceraldehyde 3-phosphate + s7p  (cytosol)

408. ijo1366_ECOLI_818_GLUPRT
   H2O + L-Glutamine + PRPP => PPi + L-Glutamate + 5-Phosphoribosylamine  (cytosol)

409. ijo1366_ECOLI_506_PRAGSr
   ATP + Glycine + 5-Phosphoribosylamine <=> ADP + Phosphate + H+ + gar  (cytosol)

410. ijo1366_ECOLI_1128_XPPT
   PRPP + xan => PPi + xmp  (cytosol)

411. ijo1366_ECOLI_1037_NTD10
   H2O + xmp => Phosphate + xtsn  (cytosol)

412. ijo1366_ECOLI_869_GUAPRT
   PRPP + gua => PPi + GMP  (cytosol)

413. ijo1366_ECOLI_554_PRPPS
   ATP + ribose-5-phosphate <=> AMP + H+ + PRPP  (cytosol)

414. ijo1366_ECOLI_484_PRFGS
   H2O + ATP + L-Glutamine + fgam => ADP + Phosphate + L-Glutamate + H+ + fpram  (cytosol)

415. ijo1366_ECOLI_488_PRAIS
   ATP + fpram => ADP + Phosphate + 2 H+ + air  (cytosol)

416. ijo1366_ECOLI_364_AMPMS2
   H2O + NAD + air => NADH + 2 for + 3 H+ + 4ampm  (cytosol)

417. ijo1366_ECOLI_251_PMPK
   ATP + 4ampm => ADP + 2mahmp  (cytosol)

418. ijo1366_ECOLI_152_TMPPP
   H+ + 4mpetz + 2mahmp => PPi + thmmp  (cytosol)

419. ijo1366_ECOLI_564_TMPK
   ATP + thmmp => ADP + TPP  (cytosol)

420. ijo1366_ECOLI_153_2MAHMP
   H2O + 2mahmp => Phosphate + H+ + 4ampm  (cytosol)

421. ijo1366_ECOLI_497_CTPS2
   H2O + ATP + L-Glutamine + UTP => ADP + Phosphate + L-Glutamate + CTP + 2 H+  (cytosol)

422. Ribonucleoside-triphosphate reductase (CTP) (flavodoxin)
   CTP + 2 H+ + 2 flxr => H2O + dCTP + 2 flxso  (cytosol)

423. ECOLI_758_FLDR
   NADPH + H+ + flxso => NADP + flxr  (cytosol)

424. Ribonucleoside-triphosphate reductase (GTP) (flavodoxin)
   GTP + 2 H+ + 2 flxr => H2O + dGTP + 2 flxso  (cytosol)

425. Flavodoxin reductase (NADPH)
   NADPH + 2 flxso => NADP + H+ + 2 flxr  (cytosol)

426. Ribonucleoside-triphosphate reductase (ATP) (flavodoxin)
   ATP + 2 H+ + 2 flxr => H2O + dATP + 2 flxso  (cytosol)

427. ijo1366_ECOLI_666_NTPP5
   H2O + dATP => PPi + H+ + damp  (cytosol)

428. 2C-methyl-D-erythritol 2,4 cyclodiphosphate dehydratase
   H+ + 2 flxr + 2mecdp => H2O + 2 flxso + h2mb4p  (cytosol)

429. ijo1366_ECOLI_156_MEPCT
   CTP + H+ + 2me4p => PPi + 4c2me  (cytosol)

430. ijo1366_ECOLI_252_CDPMEK
   ATP + 4c2me => 2-phospho-4-(cytidine 5'-diphospho)-2-C-methyl-D-erythritol + ADP + H+  (cytosol)

431. ijo1366_ECOLI_171_MECDPS
   2-phospho-4-(cytidine 5'-diphospho)-2-C-methyl-D-erythritol => CMP + 2mecdp  (cytosol)

432. ijo1366_ECOLI_247_ABUTD
   H2O + NAD + 4-Aminobutanal => NADH + 2 H+ + 4abut  (cytosol)

433. ijo1366_ECOLI_937_HISTP
   H2O + hisp => Phosphate + histd  (cytosol)

434. ijo1366_ECOLI_938_HISTD
   H2O + 2 NAD + histd => 2 NADH + 3 H+ + L-Histidine  (cytosol)

435. L-aspartate:NAD+ oxidoreductase (deaminating)
   H2O + NAD + L-Aspartate <=> NADH + NH3 + Oxaloacetate + H+  (cytosol)

436. Malate oxidase
   O2 + L-Malate <=> H2O2 + Oxaloacetate  (cytosol)

437. ijo1366_ECOLI_281_AMAOTr
   S-Adenosyl-L-methionine + 8aonn <=> dann + amob  (cytosol)

438. ijo1366_ECOLI_453_DBTS
   ATP + CO2 + dann => ADP + Phosphate + 3 H+ + dtbt  (cytosol)

439. ECOLI_395_BTS4
   S-Adenosyl-L-methionine + S + dtbt => L-Methionine + H+ + btn + dad-5  (cytosol)

440. ECOLI_1041_METOX2s
   H2O2 + L-Methionine => H2O + metsox-R-L  (cytosol)

441. L-Methionine:glyoxylate aminotransferase
   glx + L-Methionine <=> Glycine + 4-methylthio 2-oxobutyrate  (cytosol)

442. ijo1366_ECOLI_526_METAT
   H2O + ATP + L-Methionine => Phosphate + PPi + S-Adenosyl-L-methionine  (cytosol)

443. Tyrosine lyase
   NADPH + S-Adenosyl-L-methionine + L-Tyrosine => NADP + L-Methionine + H+ + 4crsol + dad-5 + dhgly  (cytosol)

444. ijo1366_ECOLI_663_5DOAN
   H2O + dad-5 => 5'-deoxyribose + Adenine  (cytosol)

445. ijo1366_ECOLI_344_PUNP1
   Phosphate + adn <=> Adenine + r1p  (cytosol)

446. ijo1366_ECOLI_662_PUNP2
   Phosphate + dad-2 <=> Adenine + deoxyribose-1-phosphate  (cytosol)

447. ijo1366_ECOLI_701_PUNP6
   Phosphate + Deoxyinosine <=> HYXN + deoxyribose-1-phosphate  (cytosol)

448. ijo1366_ECOLI_683_PUNP4
   Phosphate + Deoxyguanosine <=> gua + deoxyribose-1-phosphate  (cytosol)

449. ijo1366_ECOLI_857_PUNP3
   Phosphate + gsn <=> gua + r1p  (cytosol)

450. ijo1366_ECOLI_1122_PYNP2r
   Phosphate + uri <=> ura + r1p  (cytosol)

451. ijo1366_ECOLI_553_R1PK
   ATP + r1p => ADP + H+ + r15bp  (cytosol)

452. ijo1366_ECOLI_1131_PPM
   r1p <=> ribose-5-phosphate  (cytosol)

453. ijo1366_ECOLI_397_HCYSMT
   S-Adenosyl-L-methionine + Homocysteine => S-Adenosyl-homocysteine + L-Methionine + H+  (cytosol)

454. precorrin-6Y C5,15-methyltransferase (decarboxylating)
   2 S-Adenosyl-L-methionine + Cobalt-precorrin 6B <=> CO2 + 2 S-Adenosyl-homocysteine + Cobalt-precorrin 8  (cytosol)

455. S-Adenosyl-L-methionine:dimethyl-sulfide S-methyltransferase
   S-Adenosyl-L-methionine + H+ + dms <=> S-Adenosyl-homocysteine + Trimethylsulfonium  (cytosol)

456. rxn12060
   2 S-Adenosyl-L-methionine + xan <=> 2 S-Adenosyl-homocysteine + Theophylline  (cytosol)

457. Malonyl-CoA methyltransferase
   S-Adenosyl-L-methionine + Malonyl-CoA => S-Adenosyl-homocysteine + Malonyl-CoA methyl ester  (cytosol)

458. ijo1366_ECOLI_11_UPP3MT
   2 S-Adenosyl-L-methionine + UroporphyrinogenIII => 2 S-Adenosyl-homocysteine + H+ + dscl  (cytosol)

459. ijo1366_ECOLI_710_SHCHD2
   NAD + dscl => NADH + H+ + scl  (cytosol)

460. ijo1366_ECOLI_755_SHCHF
   Fe2+ + scl => 3 H+ + Siroheme  (cytosol)

461. ijo1366_ECOLI_724_DXPRIi
   NADPH + H+ + dxyl5p => NADP + 2me4p  (cytosol)

462. ijo1366_ECOLI_917_EAR180y
   NADPH + H+ + Trans-octadec-2-enoyl-[acyl-carrier protein] => NADP + Octadecanoyl-ACP (n-C18:0ACP)  (cytosol)

463. ijo1366_ECOLI_840_G3PAT180
   Glycerol-3-phosphate + Octadecanoyl-ACP (n-C18:0ACP) => 1-octadecanoyl-sn-glycerol 3-phosphate + ACP  (cytosol)

464. ijo1366_ECOLI_59_AGPAT180
   1-octadecanoyl-sn-glycerol 3-phosphate + Octadecanoyl-ACP (n-C18:0ACP) => ACP + 1,2-dioctadecanoyl-sn-glycerol 3-phosphate  (cytosol)

465. ijo1366_ECOLI_833_ALCD19
   NADH + H+ + glyald <=> NAD + glyc  (cytosol)

466. sn-Glycero-3-phospho-1-inositol inositolphosphohydrolase
   H2O + g3pi <=> glyc + mi1p-D  (cytosol)

467. glycerol-1-phosphate phosphohydrolase
   H2O + DL-Glyceryl 1-phosphate <=> Phosphate + glyc  (cytosol)

468. ijo1366_ECOLI_69_DHAD1
   23dhmb => H2O + 3mob  (cytosol)

469. L-valine:NADP+ oxidoreductase (deaminating)
   H2O + NADP + L-Valine <=> NADPH + NH3 + H+ + 3mob  (cytosol)

470. ijo1366_ECOLI_221_MOHMT
   H2O + 3mob + 5-10-Methylenetetrahydrofolate => Tetrahydrofolate + 2dhp  (cytosol)

471. ijo1366_ECOLI_136_DPR
   NADPH + H+ + 2dhp => NADP + pant-R  (cytosol)

472. ijo1366_ECOLI_378_PANTS
   ATP + ala-B + pant-R => PPi + AMP + H+ + pnto-R  (cytosol)

473. ijo1366_ECOLI_545_PNTK
   ATP + pnto-R => ADP + H+ + 4-phosphopantothenate  (cytosol)

474. 2-Hydroxy-2-isopropylbutanedioate formaldehyde-lyase
   2dhp <=> Formaldehyde + 3mob  (cytosol)

475. ijo1366_ECOLI_750_FALGTHLs
   GSH + Formaldehyde <=> Hydroxymethylglutathione  (cytosol)

476. rxn11660
   H2O + O2 + 5'-Dehydroadenosine <=> H2O2 + 9-Riburonosyladenine  (cytosol)

477. ijo1366_ECOLI_1147_SFGTHi
   H2O + Sfglutth => GSH + for + H+  (cytosol)

478. ijo1366_ECOLI_858_GTHOr
   NADPH + H+ + gthox <=> NADP + 2 GSH  (cytosol)

479. (R)-Lactaldehyde:NAD+ oxidoreductase (glutathione-formylating)
   NAD + GSH + lald-D <=> NADH + H+ + lgt-S  (cytosol)

480. ijo1366_ECOLI_1105_UDPGDC
   NAD + udpglcur => NADH + CO2 + UDP-4-keto-pyranose  (cytosol)

481. Cyclic pyranopterin monophosphate synthase
   H2O + GTP => PPi + Cyclic pyranopterin monophosphate; C18239  (cytosol)

482. Molybdopterin synthase
   Cyclic pyranopterin monophosphate; C18239 + cu2 + 2 MoaD Protein with thiocarboxylate => 5 H+ + 2 MoaD Protein with carboxylate + Molybdopterin; C05924  (cytosol)

483. Molybdopterin synthase sulfurylase
   ATP + H+ + MoaD Protein with carboxylate => PPi + MoaD Protein with bound AMP  (cytosol)